SRR9219861.asm1 (Gibbons-Lab/2021_microbiome_course_data): Alanine and Aspartate Metabolism
Organism: an organism or community that the file does not name
10 reactions and 20 genes.
The model file names no subsystems; reactions are grouped by the subsystem or pathway that their identifiers have in BiGG, VMH, KEGG or MetaCyc, so a group may be only a fragment of its pathway.

reaction | equation | compartment | EC | gene rule | PMID
Alanine racemase | L-Alanine ⇌ D-Alanine | cytosol | 5.1.1.1 | k141_17_22 or k141_19_22 or k141_82_20 | -
D-Amino acid dehydrogenase | D-Alanine + FAD + H2O → FADH2 + Ammonium + Pyruvate | cytosol | 1.4.99.1 | k141_17_21 | -
L-alanine transaminase | 2-Oxoglutarate + L-Alanine ⇌ L-Glutamate + Pyruvate | cytosol | 2.6.1.2 | k141_109_103 or k141_148_4 or k141_203_27 | -
Aspartate transaminase | 2-Oxoglutarate + L-Aspartate ⇌ L-Glutamate + Oxaloacetate | cytosol | 2.6.1.1 | k141_109_103 or k141_148_4 or k141_18_20 or k141_203_27 or k141_252_75 or k141_276_60 or k141_4_28 or k141_82_19 | -
L-asparaginase | L-Asparagine + H2O → L-Aspartate + Ammonium | periplasm | 3.5.1.1, 3.5.1.38, 3.5.5.4 | k141_113_75 or k141_19_13 | -
L-asparaginase | L-Asparagine + H2O → L-Aspartate + Ammonium | cytosol | 3.5.1.1, 3.5.1.38, 3.5.5.4 | k141_113_75 or k141_156_9 or k141_19_13 or k141_286_83 | -
Asparagine synthase (glutamine-hydrolysing) | L-Aspartate + ATP + L-Glutamine + H2O → AMP + L-Asparagine + L-Glutamate + H+ + Diphosphate | cytosol | 6.3.5.4 | k141_156_9 or k141_268_28 | -
Asparagine synthetase | L-Aspartate + ATP + Ammonium → AMP + L-Asparagine + H+ + Diphosphate | cytosol | 6.3.1.1, 6.3.5.4 | k141_19_13 or k141_240_3 or k141_268_28 | -
L-aspartate oxidase | L-Aspartate + H2O + O2 → Hydrogen peroxide + Ammonium + Oxaloacetate | cytosol | 1.4.3.16, 1.4.3.2 | k141_285_55 | -
L-aspartase | L-Aspartate → Fumarate + Ammonium | cytosol | 4.3.1.1 | k141_49_62 | -

Genes: k141_17_22, k141_19_22, k141_82_20, k141_109_103, k141_148_4, k141_203_27, k141_113_75, k141_156_9, k141_19_13, k141_286_83, k141_268_28, k141_240_3, k141_285_55, k141_49_62, k141_18_20, k141_252_75, k141_276_60, k141_4_28, k141_82_19, k141_17_21